coreModel_gimme_rna (diCenzo-GC/Tn-Core): Transport
Organism: an organism or community that the file does not name
39 reactions and 61 genes.
The model file names no subsystems; reactions are grouped by the subsystem or pathway that their identifiers have in BiGG, VMH, KEGG or MetaCyc, so a group may be only a fragment of its pathway.

reaction | equation | compartment | EC | gene rule | PMID
rxn05616_c0: magnesium transport in/out via permease (no H+) | Mg [cytosol] <=> Mg [extracellular space] | several | 1.A.35.-.- | smc00874 | -
rxn10125_c0: NAD(P) transhydrogenase | NADH [cytosol] + NADP [cytosol] + 2 H+ [extracellular space] <=> 2 H+ [cytosol] + NAD [cytosol] + NADPH [cytosol] | several | 1.6.1.1 | smc03938 and (smc03950 or smc03939) | -
rxn05145_c0: Orthophosphate-ABC transport | ATP [cytosol] + H2O [cytosol] + Phosphate [extracellular space] <=> H+ [cytosol] + ADP [cytosol] + 2 Phosphate [cytosol] | several | 3.6.3.27, 3.A.1.7.-, 7.3.2.1 | smc02142 and (smc02144 or smc02145) and smc02143 and smc02146 | -
rxn10806_c0: cytochrome oxidase bd (menaquinol-8: 2 protons) | 2 H+ [cytosol] + 0.5 O2 [cytosol] + Menaquinol 8 [cytosol] => H2O [cytosol] + Menaquinone 8 [cytosol] + 2 H+ [extracellular space] | several | - | smc00188 or smc02463 or smc00187 | -
rxn05153_c0: Sulfate-ABC transport | ATP [cytosol] + H2O [cytosol] + Sulfate [extracellular space] => H+ [cytosol] + ADP [cytosol] + Phosphate [cytosol] + Sulfate [cytosol] | several | 3.6.3.25 | smb21132 and (smb21130) and (smb21133) and smb21131 | -
rxn10122_c0: NADH dehydrogenase (ubiquinone-8 & 3.5 protons) | 4.5 H+ [cytosol] + NADH [cytosol] + Ubiquinone-8 [cytosol] <=> NAD [cytosol] + 3.5 H+ [extracellular space] + Ubiquinol-8 [cytosol] | several | 1.6.5.3 | (smc01924) and (smc01925) and (smc01923) and (smc01927) and (smc01917 or smc01919) and (smc01921) and (smc01913) and (smc01922) and (smc01926) and (smc01918) and (smc01920) and (smc01914) and (smc01912) and (smc01915) | -
rxn10113_c0: cytochrome oxidase bo3 (ubiquinol-8: 2.5 protons) | 2.5 H+ [cytosol] + 0.5 O2 [cytosol] + Ubiquinol-8 [cytosol] => H2O [cytosol] + 2.5 H+ [extracellular space] + Ubiquinone-8 [cytosol] | several | - | unknown genes and smc00187 and smc00188 and unknown genes and smc02463) | -
rxn10043_c0: cytochrome-c oxidase (H+/e- = 2) | 6 H+ [cytosol] + 0.5 O2 [cytosol] + 2 Cytochrome c2+ [cytosol] <=> H2O [cytosol] + 4 H+ [extracellular space] + 2 Cytochrome c3+ [cytosol] | several | 1.9.3.1 | (smc00013) and smc03941 and (smc00010) and (smc00009) | -
rxn05152_c0: L-Aspartate-ABC transport | ATP [cytosol] + H2O [cytosol] + L-Aspartate [extracellular space] => H+ [cytosol] + ADP [cytosol] + Phosphate [cytosol] + L-Aspartate [cytosol] | several | 3.6.3.21 | smc02121 and smc02119 and smc02118 and smc02120 | - Closed in the default model.
rxn05165_c0: L-Proline-ABC transport | ATP [cytosol] + H2O [cytosol] + L-Proline [extracellular space] => H+ [cytosol] + ADP [cytosol] + Phosphate [cytosol] + L-Proline [cytosol] | several | 3.6.3.22 | smc04439 | -
rxn05313_c0: PIt8 | Phosphate [extracellular space] + 3 Na+ [extracellular space] <=> Phosphate [cytosol] + 3 Na+ [cytosol] | several | 2.A.58.-.- | smc00233 | -
rxn05147_c0: D-Glucose-ABC transport | ATP [cytosol] + H2O [cytosol] + D-Glucose [extracellular space] => H+ [cytosol] + ADP [cytosol] + Phosphate [cytosol] + D-Glucose [cytosol] | several | 7.5.2.- | smb20231 and smb20232 and smb20233 and smb20235 | -
rxn05466_c0: Ammonia transport via diffusion | NH3 [extracellular space] <=> NH3 [cytosol] | several | - | smc03807 | -
rxn05555_c0: iron (II) transport via ABC system | ATP [cytosol] + H2O [cytosol] + Fe2+ [extracellular space] => H+ [cytosol] + ADP [cytosol] + Phosphate [cytosol] + Fe2+ [cytosol] | several | - | unknown gene | -
rxn05223_c0: Biotin ABC transporter | ATP [cytosol] + H2O [cytosol] + BIOT [extracellular space] => H+ [cytosol] + ADP [cytosol] + Phosphate [cytosol] + BIOT [cytosol] | several | - | smc00964 | -
rxn05618_c0: manganese transport in via proton symport | H+ [extracellular space] + Mn2+ [extracellular space] => H+ [cytosol] + Mn2+ [cytosol] | several | 2.A.55.-.- | sma1115 | -
rxn05514_c0: calcium transport in/out via proton antiporter | H+ [extracellular space] + Ca2+ [cytosol] <=> H+ [cytosol] + Ca2+ [extracellular space] | several | 2.A.19.-.- | smc02224 | -
rxn05527_c0: cytosine transport in via proton symport | H+ [extracellular space] + Cytosine [extracellular space] <=> H+ [cytosol] + Cytosine [cytosol] | several | - | smc00922 | -
rxn09657_c0: Thiamine transport in via proton symport | H+ [extracellular space] + Thiamin [extracellular space] <=> H+ [cytosol] + Thiamin [cytosol] | several | - | smc00922 | -
rxn05197_c0: Uracil ion-coupled transport | H+ [extracellular space] + Uracil [extracellular space] <=> H+ [cytosol] + Uracil [cytosol] | several | 2.A.40.-.- | smc00922 | -
rxn10474_c0: cobalt transport in/out via permease (no H+) | Co2+ [cytosol] <=> Co2+ [extracellular space] | several | - | smc00874 | -
rxn05667_c0: Urea transport via facilitate diffusion | Urea [extracellular space] <=> Urea [cytosol] | several | - | unknown gene | -
rxn05682_c0: allantoin transport in via proton symport | H+ [extracellular space] + Allantoin [extracellular space] <=> H+ [cytosol] + Allantoin [cytosol] | several | - | smc00922 | -
rxn05517_c0: cadminum transport out via antiport | H+ [extracellular space] + K+ [extracellular space] + Cd2+ [cytosol] <=> H+ [cytosol] + K+ [cytosol] + Cd2+ [extracellular space] | several | - | smc04167 | -
rxn05195_c0: Fe3+-ABC transport | ATP [cytosol] + H2O [cytosol] + fe3 [extracellular space] => H+ [cytosol] + ADP [cytosol] + Phosphate [cytosol] + fe3 [cytosol] | several | 3.6.3.30, 7.2.2.e | smc00784 and smc00775 and unknown gene | -
rxn05319_c0: H2Ot5 | H2O [cytosol] => H2O [extracellular space] | several | - | - | -
rxn05467_c0: CO2 transport via diffusion | CO2 [extracellular space] <=> CO2 [cytosol] | several | - | - | -
rxn05468_c0: O2 transport via diffusion | O2 [extracellular space] <=> O2 [cytosol] | several | - | - | -
rxn12376_e0: transport of 4-hydroxybenzyl alcohol [extraorganism-cytosol](passive) | 4-Hydroxy-benzylalcohol [cytosol] => 4-Hydroxy-benzylalcohol [extracellular space] | several | - | - | -
rxn13799_e0: 5mta transport irreversible, extracellular | 5-Methylthioadenosine [cytosol] => 5-Methylthioadenosine [extracellular space] | several | - | unknown gene | -
rxnGFTPcpd00528: N2 gas transport by diffusion | N2 [extracellular space] <=> N2 [cytosol] | several | - | - | -
rxnGFTPcpd00635: cob(I)alamine transport by diffusion | Cbl [extracellular space] <=> Cbl [cytosol] | several | - | - | -
rxn09046: L-ornithine ABC transport | ATP [cytosol] + H2O [cytosol] + Ornithine [extracellular space] => H+ [cytosol] + ADP [cytosol] + Phosphate [cytosol] + Ornithine [cytosol] | several | 3.6.3.21 | smc02118 and smc02119 and smc02120 and smc02121 | -
rxn08920: L-methionine transport via diffusion (extracellular to periplasm) | L-Methionine [extracellular space] <=> L-Methionine [cytosol] | several | - | - | -
rxn08885_c0: D-mannose transport via PEP:Pyr PTS (periplasm) | Phosphoenolpyruvate [cytosol] + D-Mannose [extracellular space] <=> Pyruvate [cytosol] + D-mannose-6-phosphate [cytosol] | several | - | smc02753 | -
rxn05315_c0: ZN2t4 | H+ [extracellular space] + K+ [extracellular space] + Zn2+ [cytosol] <=> H+ [cytosol] + K+ [cytosol] + Zn2+ [extracellular space] | several | - | smc04167 | -
rxn05150_c0: Zinc-ABC transport | ATP [cytosol] + H2O [cytosol] + Zn2+ [extracellular space] => H+ [cytosol] + ADP [cytosol] + Phosphate [cytosol] + Zn2+ [cytosol] | several | 3.A.1.15.-, 7.2.2.s | smc04244 and smc04245 and smc04243 | -
rxn05160_c0: D-Ribose ABC transport | ATP [cytosol] + H2O [cytosol] + D-Ribose [extracellular space] => H+ [cytosol] + ADP [cytosol] + Phosphate [cytosol] + D-Ribose [cytosol] | several | 3.6.3.17 | (smb20316) and (smb20718) and (sma0198 or smb20903) | -
rxn05644_c0: D-ribose transport out via ABC system | ATP [cytosol] + H2O [cytosol] + D-Ribose [cytosol] => H+ [cytosol] + ADP [cytosol] + Phosphate [cytosol] + D-Ribose [extracellular space] | several | 3.A.1.2.- | (smb20316) and (smb20718) and (sma0198 or smb20903) | -

Genes: smc00874, smc03938, smc03950, smc03939, smc04167, smc02142, smc02144, smc02145, smc02143, smc02146, smc00188, smc02463, smc00187, smb21132, smb21130, smb21133, smb21131, smc01924, smc01925, smc01923, smc01927, smc01917, smc01919, smc01921, smc01913, smc01922, smc01926, smc01918, smc01920, smc01914, smc01912, smc01915, smc00013, smc03941, smc00010, smc00009, smb20316, smb20718, sma0198, smb20903, smc02121, smc02119, smc02118, smc02120, smc04439, smc00233, smb20231, smb20232, smb20233, smb20235, smc03807, smc00964, sma1115, smc04244, smc04245, smc04243, smc02224, smc00922, smc00784, smc00775, smc02753